Peptide metabolism in Actinomyces turicensis ACS-279-V-Col4
Subsystem of AGORA 1.03 Actinomyces turicensis ACS-279-V-Col4, a genome-scale metabolic model of Actinomyces turicensis ACS-279-V-Col4. It holds 18 reactions and 5 genes.

1. Hydrolysis of L-alanyl-L-aspartate
   L-alanyl-L-aspartate + H2O <=> L-alanine + L-aspartate(1-)  (cytosol)
   Genes: (g.28017.CDS.1513 or g.28017.CDS.1340) or g.28017.CDS.116 or (g.28017.CDS.1176 or g.28017.CDS.373)

2. Hydrolysis of L-alanyl-L-glutamine
   L-alanyl-L-glutamine + H2O <=> L-alanine + L-glutamine  (cytosol)
   Genes: (g.28017.CDS.1340 or g.28017.CDS.1513) or g.28017.CDS.116 or (g.28017.CDS.1176 or g.28017.CDS.373)

3. Hydrolysis of L-alanyl-L-glutamate
   L-alanyl-L-glutamate + H2O <=> L-alanine + L-glutamate(1-)  (cytosol)
   Genes: (g.28017.CDS.1513 or g.28017.CDS.1340) or g.28017.CDS.116 or (g.28017.CDS.373 or g.28017.CDS.1176)

4. Hydrolysis of L-alanylglycine
   L-alanylglycine + H2O <=> L-alanine + Glycine  (cytosol)
   Genes: (g.28017.CDS.1340 or g.28017.CDS.1513) or g.28017.CDS.116 or (g.28017.CDS.373 or g.28017.CDS.1176)

5. Hydrolysis of L-alanyl-L-histidine
   L-alanyl-L-histidine + H2O <=> L-alanine + L-histidine  (cytosol)
   Genes: (g.28017.CDS.1513 or g.28017.CDS.1340) or g.28017.CDS.116 or (g.28017.CDS.373 or g.28017.CDS.1176)

6. Hydrolysis of L-alanyl-L-leucine
   L-alanyl-L-leucine + H2O <=> L-alanine + L-leucine  (cytosol)
   Genes: (g.28017.CDS.1513 or g.28017.CDS.1340) or g.28017.CDS.116 or (g.28017.CDS.1176 or g.28017.CDS.373)

7. Hydrolysis of L-alanyl-L-threonine
   L-alanyl-L-threonine + H2O <=> L-alanine + L-threonine  (cytosol)
   Genes: (g.28017.CDS.1513 or g.28017.CDS.1340) or g.28017.CDS.116 or (g.28017.CDS.1176 or g.28017.CDS.373)

8. Hydrolysis of L-methionyl-L-alanine
   H2O + L-methionyl-L-alanine <=> L-alanine + L-methionine  (cytosol)
   Genes: (g.28017.CDS.1513 or g.28017.CDS.1340) or g.28017.CDS.116 or (g.28017.CDS.373 or g.28017.CDS.1176)

9. Hydrolysis of Glycyl-L-methionine
   Glycyl-L-methionine + H2O <=> Glycine + L-methionine  (cytosol)
   Genes: (g.28017.CDS.1513 or g.28017.CDS.1340) or g.28017.CDS.116 or (g.28017.CDS.1176 or g.28017.CDS.373)

10. Hydrolysis of Glycyl-L-asparagine
   Glycyl-L-asparagine + H2O <=> L-asparagine + Glycine  (cytosol)
   Genes: (g.28017.CDS.1340 or g.28017.CDS.1513) or g.28017.CDS.116 or (g.28017.CDS.1176 or g.28017.CDS.373)

11. Hydrolysis of Glycyl-L-aspartate
   Glycyl-L-aspartate + H2O <=> L-aspartate(1-) + Glycine  (cytosol)
   Genes: (g.28017.CDS.1340 or g.28017.CDS.1513) or g.28017.CDS.116 or (g.28017.CDS.1176 or g.28017.CDS.373)

12. Hydrolysis of Glycyl-L-glutamine
   Glycyl-L-glutamine + H2O <=> L-glutamine + Glycine  (cytosol)
   Genes: (g.28017.CDS.1340 or g.28017.CDS.1513) or g.28017.CDS.116 or (g.28017.CDS.373 or g.28017.CDS.1176)

13. Hydrolysis of Glycyl-L-glutamate
   Glycyl-L-glutamate + H2O <=> L-glutamate(1-) + Glycine  (cytosol)
   Genes: (g.28017.CDS.1513 or g.28017.CDS.1340) or g.28017.CDS.116 or (g.28017.CDS.373 or g.28017.CDS.1176)

14. Hydrolysis of Glycylleucine, EC 3.4.11.2
   Glycylleucine + H2O <=> Glycine + L-leucine  (cytosol)
   Genes: (g.28017.CDS.1340 or g.28017.CDS.1513) or g.28017.CDS.116 or (g.28017.CDS.373 or g.28017.CDS.1176)

15. Hydrolysis of Glycylphenylalanine, EC 3.4.11.2, 3.4.13
   Glycylphenylalanine + H2O <=> Glycine + L-phenylalanine  (cytosol)
   Genes: (g.28017.CDS.1513 or g.28017.CDS.1340) or g.28017.CDS.116 or (g.28017.CDS.373 or g.28017.CDS.1176)

16. Hydrolysis of Prolylglycine, EC 3.4.13.18
   Glycylproline + H2O <=> Glycine + L-proline  (cytosol)
   Genes: (g.28017.CDS.1340 or g.28017.CDS.1513) or g.28017.CDS.116 or (g.28017.CDS.373 or g.28017.CDS.1176)

17. Hydrolysis of Glycyl-L-tyrosine
   Glycyl-L-tyrosine + H2O <=> Glycine + L-tyrosine  (cytosol)
   Genes: (g.28017.CDS.1513 or g.28017.CDS.1340) or g.28017.CDS.116 or (g.28017.CDS.1176 or g.28017.CDS.373)

18. Gly-Cys aminopeptidase
   Gly-Cys + H2O => L-cysteine + Glycine  (cytosol)
   Genes: (g.28017.CDS.1340 or g.28017.CDS.1513) or g.28017.CDS.116 or (g.28017.CDS.373 or g.28017.CDS.1176)